Tyrosine metabolism in Cutibacterium acnes HL053PA2
Subsystem of AGORA2 Cutibacterium acnes HL053PA2, a genome-scale metabolic model of Cutibacterium acnes HL053PA2, version 2.01. It holds 10 reactions and 19 genes.

1. 3, 4-Dihydroxyphenylethyleneglycol:NAD+ Oxidoreductase (34DHOXPEGOX), EC 1.1.1.1
   3,4-Dihydroxymandelaldehyde + H+ + NADH <=> 3,4-Dihydroxyphenylethyleneglycol + NAD+  (cytosol)
   Genes: HMPREF9565_RS08885 or HMPREF9565_RS07915 or WP_002520084.1 or WP_002515577.1 or HMPREF9565_RS05430 or HMPREF9565_RS03360

2. 2-hydroxyhepta-2,4-diene-1,7-dioate isomerase (HHDDI), EC 4.1.1.68
   2-Hydroxyhepta-2-4-dienedioate <=> 2-Oxohept-3-ene-1,7-dioate  (cytosol)
   Genes: WP_002516499.1

3. Arogenate dehydrogenase (NAD+) (L_AROND), EC 1.3.1.43
   L-Arogenate + NAD+ <=> CO2 + NADH + L-tyrosine  (cytosol)
   Genes: 765067.3.1571_22.peg

4. Arogenate dehydrogenase (NADP+) (L_ARONR), EC 1.3.1.78
   L-Arogenate + NADP+ <=> CO2 + NADPH + L-tyrosine  (cytosol)
   Genes: HMPREF9565_RS04010

5. Tyrosine Transaminase (TYRTA), EC 2.6.1.1, 2.6.1.5, 2.6.1.57, 2.6.1.9
   2-Oxoglutarate + L-tyrosine <=> 3-(4-hydroxyphenyl)pyruvate + L-glutamate  (cytosol)
   Genes: 765067.3.1628_20.peg or 765067.3.1921_21.peg or 765067.3.1922_21.peg or 765067.3.719_17.peg

6. 4-Hydroxyphenylpyruvate:oxygen oxidoreductase (decarboxylating) (34HPPORdc)
   2 3-(4-hydroxyphenyl)pyruvate + O2 => 2 4-hydroxyphenylacetate + 2 CO2  (cytosol)
   Genes: WP_032501274.1

7. 3-Maleylpyruvate cis-trans-isomerase (MPTI)
   Maleylpyruvate <=> 3-Fumarylpyruvate  (cytosol)
   Genes: WP_002525657.1

8. PrephenateNADP+ oxidoreductase(decarboxylating) (PPND2), EC 1.3.1.13
   NADP+ + Prephenate => 3-(4-hydroxyphenyl)pyruvate + CO2 + NADPH  (cytosol)
   Genes: WP_011183816.1

9. ATP:[protein]-L-tyrosine O-phosphotransferase (receptor-type) (PTPT)
   ATP + H+ + Protein tyrosine <=> Protein Tyrosine Phosphate + ADP  (cytosol)
   Genes: WP_002515030.1 or HMPREF9565_RS08300

10. Catechol O-Methyltransferase (RE2124C), EC 2.1.1.6
   S-Adenosyl-L-methionine + Tyramine => N-methyltyraminium + S-Adenosyl-L-homocysteine + H+  (cytosol)
   Genes: HMPREF9565_RS05970

Genes: HMPREF9565_RS08885, HMPREF9565_RS07915, WP_002520084.1, WP_002515577.1, HMPREF9565_RS05430, HMPREF9565_RS03360, WP_032501274.1, WP_002516499.1, 765067.3.1571_22.peg, HMPREF9565_RS04010, WP_002525657.1, WP_011183816.1, WP_002515030.1, HMPREF9565_RS08300, HMPREF9565_RS05970, 765067.3.1628_20.peg, 765067.3.1921_21.peg, 765067.3.1922_21.peg, 765067.3.719_17.peg